One subsystem of LPL_RA11 (Devlin-Moyer/macaw), a genome-scale metabolic model of Lactiplantibacillus plantarum WCFS1: 4 reactions and 7 genes.

1. alpha-phosphoglucomutase, EC 5.4.2.2
   alpha-D-glucopyranose 1-phosphate <=> D-glucose-6-phosphate  (system)
   Genes: lp_0764

2. UDP-glucose 4-epimerase;UDP-glucose-4-epimerase;UDP-galactose 4-epimerase;UDP-D-glucose/UDP-D-galactose 4-epimerase, EC 5.1.3.2
   UDP-alpha-D-glucose <=> UDP-alpha-D-galactose  (system)
   Genes: lp_0709 or lp_3481

3. mutarotase;aldose-1-epimerase;galactose-1-epimerase;Aldose 1-epimerase, EC 5.1.3.3
   beta-D-galactose <=> alpha-D-galactose  (system)
   Genes: lp_0826 or lp_1731 or lp_3487

4. galactokinase, EC 2.7.1.6
   alpha-D-galactose + ATP <=> ADP + alpha-D-galactose 1-phosphate + H+  (system)
   Genes: lp_3482

Genes: lp_0764, lp_0709, lp_3481, lp_3482, lp_0826, lp_1731, lp_3487

Subsystem: D-galactose degradation V (Leloir pathway)